test (arendma/Crekapp): Fructose and mannose metabolism
Organism: an organism or community that the file does not name
33 reactions and 17 genes.

1. D-Fructose 2-phosphate phosphatase, EC 3.1.3.-
   beta-D-fructose 2-phosphate + H2O → beta-D-fructose + Phosphate  (chloroplast)

2. ATP:D-fructose 1-phosphotransferase, EC 2.7.1.3
   ATP + beta-D-fructose → ADP + D-fructose 1-phosphate + H+  (chloroplast)
   Genes: A0A2K3E7Q3

3. D-Fructose 1-phosphate D-glyceraldehyde-3-phosphate-lyase (arm)
   D-fructose 1-phosphate → pmet_FPGPL  (chloroplast)
   Genes: A8JCY4 or A8I9H5

4. D-Fructose 1-phosphate D-glyceraldehyde-3-phosphate-lyase (No1)
   4.5687e-05 prot_A8JCY4 [cytosol] + pmet_FPGPL [chloroplast] → Dihydroxyacetone phosphate [chloroplast] + D-Glyceraldehyde [chloroplast]
   Genes: A8JCY4

5. D-Fructose 1-phosphate D-glyceraldehyde-3-phosphate-lyase (reversible) (arm)
   Dihydroxyacetone phosphate + D-Glyceraldehyde → pmet_FPGPL_REV  (chloroplast)
   Genes: A8JCY4 or A8I9H5

6. D-Fructose 1-phosphate D-glyceraldehyde-3-phosphate-lyase (reversible) (No1)
   0.13889 prot_A8JCY4 [cytosol] + pmet_FPGPL_REV [chloroplast] → D-fructose 1-phosphate [chloroplast]
   Genes: A8JCY4

7. D-Fructose 1-phosphate D-glyceraldehyde-3-phosphate-lyase (reversible) (No2)
   0.13889 prot_A8I9H5 [cytosol] + pmet_FPGPL_REV [chloroplast] → D-fructose 1-phosphate [chloroplast]
   Genes: A8I9H5

8. D-Fructose 1-phosphate D-glyceraldehyde-3-phosphate-lyase (No2)
   4.5687e-05 prot_A8I9H5 [cytosol] + pmet_FPGPL [chloroplast] → Dihydroxyacetone phosphate [chloroplast] + D-Glyceraldehyde [chloroplast]
   Genes: A8I9H5

9. D-mannose aldose-ketose-isomerase (reversible), EC 5.3.1.7
   beta-D-fructose → D-Mannose  (chloroplast)

10. D-mannose aldose-ketose-isomerase, EC 5.3.1.7
   D-Mannose → beta-D-fructose  (chloroplast)

11. alpha-D-Glucose aldose-ketose-isomerase (reversible) (No1)
   beta-D-fructose [chloroplast] + 2.572e-05 prot_A0A2K3D4U7 [cytosol] → alpha-D-glucose [chloroplast]
   Genes: A0A2K3D4U7

12. D-Glucitol:NADP+ 1-oxidoreductase (reversible), EC 1.1.1.21
   alpha-D-glucose + H+ + Nicotinamide adenine dinucleotide phosphate - reduced → Nicotinamide adenine dinucleotide phosphate + D-Sorbitol  (chloroplast)
   Genes: A0A2K3DTP5 or A0A2K3DNN5

13. D-Glucitol:NADP+ 1-oxidoreductase, EC 1.1.1.21
   Nicotinamide adenine dinucleotide phosphate + D-Sorbitol → alpha-D-glucose + H+ + Nicotinamide adenine dinucleotide phosphate - reduced  (chloroplast)
   Genes: A0A2K3DTP5 or A0A2K3DNN5

14. alpha-D-Glucose aldose-ketose-isomerase (No1)
   alpha-D-glucose [chloroplast] + 2.572e-05 prot_A0A2K3D4U7 [cytosol] → beta-D-fructose [chloroplast]
   Genes: A0A2K3D4U7

15. ATP:D-mannose 6-phosphotransferase, chloroplast (arm)
   ATP + D-Mannose → pmet_AM6PTh  (chloroplast)
   Genes: A8HQP1 or A8JGU7

16. ATP:D-mannose 6-phosphotransferase, chloroplast (No1)
   1.8618e-07 prot_A8HQP1 [cytosol] + pmet_AM6PTh [chloroplast] → ADP [chloroplast] + H+ [chloroplast] + D-Mannose 6-phosphate [chloroplast]
   Genes: A8HQP1

17. ATP:D-mannose 6-phosphotransferase, chloroplast (No2)
   7.3486e-05 prot_A8JGU7 [cytosol] + pmet_AM6PTh [chloroplast] → ADP [chloroplast] + H+ [chloroplast] + D-Mannose 6-phosphate [chloroplast]
   Genes: A8JGU7

18. ATP:D-mannose 6-phosphotransferase (arm)
   ATP + D-Mannose → pmet_AM6PT  (cytosol)
   Genes: A8HQP1 or A8JGU7

19. ATP:D-mannose 6-phosphotransferase (No1)
   pmet_AM6PT + 1.8618e-07 prot_A8HQP1 → ADP + H+ + D-Mannose 6-phosphate  (cytosol)
   Genes: A8HQP1

20. D-mannose-6-phosphate aldose-ketose-isomerase (No1)
   D-Mannose 6-phosphate + 1.3889e-05 prot_A0A2K3E3M9 → beta-D-Fructose 6-phosphate  (cytosol)
   Genes: A0A2K3E3M9

21. ATP:D-fructose-6-phosphate 2-phosphotransferase, EC 2.7.1.105
   ATP + beta-D-Fructose 6-phosphate → ADP + D-Fructose 2,6-bisphosphate + H+  (cytosol)
   Genes: A0A2K3CWA5 or A0A2K3CWB4 or A0A2K3CSW6

22. D-Fructose-2,6-bisphosphate 2-phosphohydrolase, EC 3.1.3.46
   D-Fructose 2,6-bisphosphate + H2O → beta-D-Fructose 6-phosphate + Phosphate  (cytosol)
   Genes: A0A2K3CSW6

23. D-mannose-6-phosphate aldose-ketose-isomerase (reversible) (No1)
   beta-D-Fructose 6-phosphate + 1.7147e-06 prot_A0A2K3E3M9 → D-Mannose 6-phosphate  (cytosol)
   Genes: A0A2K3E3M9

24. D-Mannose 6-phosphate 1,6-phosphomutase (arm)
   D-Mannose 6-phosphate → pmet_MPPM  (cytosol)
   Genes: A0A2K3DV69 or A0A2K3CYC9

25. D-Mannose 6-phosphate 1,6-phosphomutase (No1)
   pmet_MPPM + 2.775e-05 prot_A0A2K3DV69 → D-mannose 1-phosphate  (cytosol)
   Genes: A0A2K3DV69

26. GTP:alpha-D-mannose-1-phosphate guanylyltransferase (No1)
   GTP + H+ + D-mannose 1-phosphate + 1.418e-06 prot_A8J3F9 → GDP-D-mannose + Diphosphate  (cytosol)
   Genes: A8J3F9

27. D-Mannose 6-phosphate 1,6-phosphomutase (reversible) (arm)
   D-mannose 1-phosphate → pmet_MPPM_REV  (cytosol)
   Genes: A0A2K3DV69 or A0A2K3CYC9

28. D-Mannose 6-phosphate 1,6-phosphomutase (reversible) (No1)
   6.3131e-05 prot_A0A2K3DV69 + pmet_MPPM_REV → D-Mannose 6-phosphate  (cytosol)
   Genes: A0A2K3DV69

29. D-Mannose 6-phosphate 1,6-phosphomutase (reversible) (No2)
   6.3131e-05 prot_A0A2K3CYC9 + pmet_MPPM_REV → D-Mannose 6-phosphate  (cytosol)
   Genes: A0A2K3CYC9

30. D-Mannose 6-phosphate 1,6-phosphomutase (No2)
   pmet_MPPM + 2.775e-05 prot_A0A2K3CYC9 → D-mannose 1-phosphate  (cytosol)
   Genes: A0A2K3CYC9

31. ATP:D-mannose 6-phosphotransferase (No2)
   pmet_AM6PT + 7.3486e-05 prot_A8JGU7 → ADP + H+ + D-Mannose 6-phosphate  (cytosol)
   Genes: A8JGU7

32. beta-D-Fructose 1,6-bisphosphate 1-phosphohydrolase (No1)
   beta-D-Fructose 1,6-bisphosphate + H2O + 3.4294e-06 prot_A8IQL7 → beta-D-Fructose 6-phosphate + Phosphate  (cytosol)
   Genes: A8IQL7

33. beta-D-Fructose 1,6-bisphosphate 1-phosphohydrolase, chloroplast (No1)
   beta-D-Fructose 1,6-bisphosphate [chloroplast] + H2O [chloroplast] + 1.182e-05 prot_A8IKQ0 [cytosol] → beta-D-Fructose 6-phosphate [chloroplast] + Phosphate [chloroplast]
   Genes: A8IKQ0